One subsystem of model_modified (SysBioChalmers/EnzymeConstrained_humanModels), a genome-scale metabolic model of Homo sapiens: 16 reactions.

reaction | equation | compartment | EC | gene rule | PMID
human_ATPMaintenance | ATP + H2O => ADP + Pi | cytosol | - | - | -
human_proteinPool | 0.0778 alanine + 0.0531 arginine + 0.0373 asparagine + 0.0373 aspartate + 0.014 cysteine + 0.0778 glutamate + 0.0442 glutamine + 0.0697 glycine + 0.0205 histidine + 0.0502 isoleucine + 0.095 leucine + 0.0716 lysine + 0.023 methionine + 0.0363 phenylalanine + 0.0499 proline + 0.0679 serine + 0.0526 threonine + 0.0096 tryptophan + 0.0274 tyrosine + 0.0674 valine => proteinPool | cytosol | - | - | -
HumanGrowth | 0.02 glycogen + 4.71 proteinPool + 80 growthMaintenance + 0.11 human_RNAPool + 0.09 human_DNAPool + lipidPool => biomass | cytosol | - | - | -
humanGrowthTransport | biomass [cytosol] => biomass [extracellular] | several | - | - | -
human_GrowthMaintenance | ATP + H2O => ADP + Pi + growthMaintenance | cytosol | - | - | -
human_DNAPool | 0.3 dAMP + 0.2 dCMP + 0.2 dGMP + 0.3 dTMP => human_DNAPool | cytosol | - | - | -
human_RNAPool | 0.18 AMP + 0.3 CMP + 0.34 GMP + 0.18 UMP => human_RNAPool | cytosol | - | - | -
ApproxPhosphatidate | ATP + 2 palmitate + sn-glycerol-3-phosphate => AMP + PPi + phosphatidate | cytosol | - | - | -
ApproxCDPdiacylglycerol | CTP + phosphatidate => PPi + CDP-diacylglycerol | cytosol | - | - | -
ApproxPSerine | serine + CDP-diacylglycerol => CMP + phosphatidylserine | cytosol | - | - | -
PhosphatidylPool | 0.11 phosphatidylserine + 0.41 phosphatidylcholine + 0.38 phosphatidylethanolamine => phosphatidylPool | cytosol | - | - | -
lipidPool | 0.04 cholesterol + 0.12 phosphatidylPool + 0.05 fattyAcidPool => lipidPool | cytosol | - | - | -
ApproxPCholine | choline + CDP-diacylglycerol => CMP + phosphatidylcholine | cytosol | - | - | -
ApproxPEthanolAmine | ethanolamine + CDP-diacylglycerol => CMP + phosphatidylethanolamine | cytosol | - | - | -
FattyAcidPool | H2O + 3 palmitate + sn-glycerol-3-phosphate => Pi + fattyAcidPool | cytosol | - | - | -
Boundary reactions, extracellular, leaves the system: biomass.

Subsystem: Artificial